Pathway: Nitrogen cycle - Marinobacter sp. BSs20148
KEGG pathway mbs01310
Organism: Marinobacter sp. BSs20148 (Prokaryotes > Bacteria > other Gammaproteobacteria > Marinobacter)
Derived from the reference map by orthology, which does not show that the pathway is active here.
Class: Pathway map

This map is essentially the same as map00910 Nitrogen metabolism, but an emphasis here is how chemical compounds are transformed as a biogeochemical cycle and how different microorganisms are involved in specific transformation processes represented by KEGG module M numbers. They include: nitrogen fixation of converting atmospheric nitrogen to ammonia by diazotrophs, such as Rhizobium and Klebsiella, nitrification or oxidation of ammonia to nitrite and nitrate by denitrifying bacteria, such as Nitrosospira, denitrification or reduction of nitrate ultimately to molecular nitrogen by denitrifying bacteria, such as Pseudomonas, dissimilatory nitrate reduction from nitrate to ammonia by many bacteria including Enterobacteria, and annamox or anaerobic ammonium oxidation for conversion of nitrite and ammonium ion directly to molecular nitrogen by certain Planctomycetota. In the nitrogen cycle, eukaryotes are involved only in the energy-consuming assimilatory nitrate reduction. More details of organism groups responsible for each transformation step can be viewed from Taxonomy mapping.

## Denitrification, nitrate => nitrogen (module M00529, complete in this genome)
(1) Nitrate => Nitrite. Nitrite + Acceptor + H2O <=> Nitrate + Reduced acceptor (R00798, EC 1.7.99.-). Catalysed by nitrate reductase / nitrite oxidoreductase, alpha subunit: narG (MRBBS_3137); nitrate reductase / nitrite oxidoreductase, beta subunit: narH (MRBBS_3136); nitrate reductase gamma subunit: narI (MRBBS_3134).
(2) Nitrite => Nitric oxide. Nitric oxide + H2O + Ferricytochrome c <=> Nitrite + Ferrocytochrome c + H+ (R00783, EC 1.7.2.1). Catalysed by nitrite reductase (NO-forming): nirK (MRBBS_1013). Alternatively: Nitric oxide + H2O + Oxidized azurin <=> Nitrite + Reduced azurin + H+ (R00785, EC 1.7.2.1). Catalysed by nitrite reductase (NO-forming): nirK.
(3) Nitric oxide => Nitrous oxide. 2 Nitric oxide + 2 Ferrocytochrome c + 2 H+ <=> Nitrous oxide + 2 Ferricytochrome c + H2O (R00294, EC 1.7.2.5). Catalysed by nitric oxide reductase subunit C: norC (MRBBS_3149); nitric oxide reductase subunit B: norB (MRBBS_3150).
(4) Nitrous oxide => Nitrogen. Nitrogen + 2 Ferricytochrome c + H2O <=> Nitrous oxide + 2 Ferrocytochrome c + 2 H+ (R02804, EC 1.7.2.4). Catalysed by nitrous-oxide reductase: nosZ (MRBBS_3129).

## Further reactions
* Nitrate => Nitrite. Nitrate + Hydroquinone <=> Nitrite + Quinone + H2O (R09497, EC 1.7.5.1). Catalysed by nitrate reductase / nitrite oxidoreductase, alpha subunit: narG; nitrate reductase / nitrite oxidoreductase, beta subunit: narH; nitrate reductase gamma subunit: narI.

## Modules complete in this genome
* Denitrification, nitrate => nitrogen (M00529)
